One subsystem of Path2Models BMID000000141564, a genome-scale metabolic model of Haemophilus influenzae (strain 10810): 4 reactions and 4 genes.
The model assigns no subsystems; reactions are grouped by the KEGG pathway of their KEGG reaction, so a group may be only a fragment of its pathway. Arrows are two-way because the pipeline did not curate directions.

1. dTDPglucose 4,6-hydro-lyase, EC 4.2.1.46
   H2O + dTDP-4-dehydro-6-deoxy-alpha-D-glucose <=> dTDP-alpha-D-glucose  (intracellular)
   Genes: HIB_10060 or MetaCyc_GHI0_1057_MONOMER
   KEGG R06513

2. dTTP:alpha-D-glucose-1-phosphate thymidylyltransferase, EC 2.7.7.24, 2.7.7.33
   H(+) + diphosphate(3-) + dTDP-alpha-D-glucose <=> H(+) + dTTP(3-) + alpha-D-glucose 1-phosphate(2-)  (intracellular)
   KEGG R02328

3. 1D-myo-inositol-3-phosphate lyase (isomerizing), EC 5.5.1.4
   beta-D-glucose 6-phosphate(2-) <=> 1D-myo-inositol 3-phosphate(2-)  (intracellular)
   KEGG R07324

4. 1D-myo-Inositol 3-phosphate phosphohydrolase, EC 3.1.3.25
   H2O + 1D-myo-inositol 3-phosphate(2-) <=> myo-inositol + phosphate  (intracellular)
   Genes: HIB_10750 or MetaCyc_GHI0_1127_MONOMER
   KEGG R01187

Subsystem: Streptomycin biosynthesis